Pathway: Nitrotoluene degradation - Enterobacter sp. AN-K1
KEGG pathway enk00633
Organism: Enterobacter sp. AN-K1 (Prokaryotes > Bacteria > Enterobacteria > Enterobacter)
The steps and any description are KEGG's general ones. This genome's genes are matched to them by orthology.
Class: Metabolism > Xenobiotics biodegradation and metabolism

[Reactions]
  Trinitrotoluene => 4-Hydroxylamino-2,6-dinitrotoluene. Trinitrotoluene + 2 NADPH + 2 H+ <=> 4-Hydroxylamino-2,6-dinitrotoluene + 2 NADP+ + H2O (R08014, EC 1.-.-.-). Catalysed by nitroreductase: nfsA (LOC22_17845); nitroreductase / dihydropteridine reductase: nfsB (LOC22_16315).
  Trinitrotoluene => 4-Hydroxylamino-2,6-dinitrotoluene. Trinitrotoluene + 2 NADH + 2 H+ <=> 4-Hydroxylamino-2,6-dinitrotoluene + 2 NAD+ + H2O (R08017, EC 1.-.-.-). Catalysed by nitroreductase: nfsA; nitroreductase / dihydropteridine reductase: nfsB.
  Trinitrotoluene => 2-Hydroxylamino-4,6-dinitrotoluene. Trinitrotoluene + 2 NADH + 2 H+ <=> 2-Hydroxylamino-4,6-dinitrotoluene + 2 NAD+ + H2O (R08042, EC 1.-.-.-). Catalysed by nitroreductase: nfsA; nitroreductase / dihydropteridine reductase: nfsB.
